bin6.mdl (vicru93/Community-scale-metabolic-modelling-in-AD): One carbon pool by folate
Organism: an organism or community that the file does not name
11 reactions and 26 genes.
The model file names no subsystems; reactions are grouped by the subsystem or pathway that their identifiers have in BiGG, VMH, KEGG or MetaCyc, so a group may be only a fragment of its pathway.

1. 5-methyltetrahydrofolate:NADP+ oxidoreductase (rxn00910_c0), EC 1.5.1.20
   NADP + 5-Methyltetrahydrofolate ⇌ NADPH + H+ + 5-10-Methylenetetrahydrofolate  (cytosol)
   Genes: bin6.fa_assembly.RAST.CDS.586

2. 5,10-methylenetetrahydrofolate:NADP+ oxidoreductase (rxn00907_c0), EC 1.5.1.5
   NADP + 5-10-Methylenetetrahydrofolate ⇌ NADPH + 5-10-Methenyltetrahydrofolate  (cytosol)
   Genes: bin6.fa_assembly.RAST.CDS.1512

3. 5,10-Methenyltetrahydrofolate 5-hydrolase(decyclizing) (rxn01211_c0), EC 3.5.4.9
   H2O + 5-10-Methenyltetrahydrofolate ⇌ H+ + 10-Formyltetrahydrofolate  (cytosol)
   Genes: bin6.fa_assembly.RAST.CDS.1512

4. 5-Formiminotetrahydrofolate ammonia-lyase (cyclizing) (rxn01654_c0), EC 4.3.1.4
   NH3 + 5-10-Methenyltetrahydrofolate → 2 H+ + 5-Formiminotetrahydrofolate  (cytosol)
   Genes: bin6.fa_assembly.RAST.CDS.1362 and bin6.fa_assembly.RAST.CDS.1425 and bin6.fa_assembly.RAST.CDS.1425_mRNA and bin6.fa_assembly.RAST.CDS.1362_mRNA

5. rxn03005 (rxn03005_c0), EC 2.1.2.2
   2 H+ + Tetrahydrofolate + N-Formyl-GAR ⇌ H2O + 5-10-Methenyltetrahydrofolate + GAR  (cytosol)
   Genes: bin6.fa_assembly.RAST.CDS.1338 and bin6.fa_assembly.RAST.CDS.1338_mRNA

6. S-Aminomethyldihydrolipoylprotein:(6S)-tetrahydrofolate aminomethyltransferase (ammonia-forming) (rxn01652_c0), EC 2.1.2.10
   H2O + 5-10-Methenyltetrahydrofolate ⇌ H+ + 5-Formyltetrahydrofolate  (cytosol)
   Genes: bin6.fa_assembly.RAST.CDS.404_mRNA and bin6.fa_assembly.RAST.CDS.404

7. 5-Formyltetrahydrofolate cyclo-ligase (ADP-forming) (rxn01653_c0), EC 6.3.3.2
   ATP + 5-Formyltetrahydrofolate → ADP + Phosphate + 5-10-Methenyltetrahydrofolate  (cytosol)
   Genes: bin6.fa_assembly.RAST.CDS.1832_mRNA and bin6.fa_assembly.RAST.CDS.1832 and bin6.fa_assembly.RAST.CDS.1009_mRNA and bin6.fa_assembly.RAST.CDS.1009

8. 5-methyltetrahydrofolate:NAD+ oxidoreductase (rxn04954_c0), EC 1.5.1.20
   NAD + 5-Methyltetrahydrofolate ⇌ NADH + H+ + 5-10-Methylenetetrahydrofolate  (cytosol)
   Genes: bin6.fa_assembly.RAST.CDS.586

9. Formate:tetrahydrofolate ligase (ADP-forming) (rxn00690_c0), EC 6.3.4.3
   ATP + Formate + Tetrahydrofolate → ADP + Phosphate + 10-Formyltetrahydrofolate  (cytosol)
   Genes: bin6.fa_assembly.RAST.CDS.1656 and bin6.fa_assembly.RAST.CDS.504_mRNA and bin6.fa_assembly.RAST.CDS.1081 and bin6.fa_assembly.RAST.CDS.1081_mRNA and bin6.fa_assembly.RAST.CDS.1656_mRNA and bin6.fa_assembly.RAST.CDS.1958_mRNA and bin6.fa_assembly.RAST.CDS.1958 and bin6.fa_assembly.RAST.CDS.504

10. 5,6,7,8-Tetrahydrofolate:NADP+ oxidoreductase (rxn00686_c0), EC 1.5.1.3
   NADP + Tetrahydrofolate ⇌ NADPH + H+ + Dihydrofolate  (cytosol)
   Genes: bin6.fa_assembly.RAST.CDS.1563 and bin6.fa_assembly.RAST.CDS.1563_mRNA and bin6.fa_assembly.RAST.CDS.1765 and bin6.fa_assembly.RAST.CDS.1765_mRNA

11. Dihydrofolate:NADP+ oxidoreductase (rxn01602_c0), EC 1.5.1.3
   NADP + Dihydrofolate ⇌ NADPH + H+ + Folate  (cytosol)
   Genes: bin6.fa_assembly.RAST.CDS.1563 and bin6.fa_assembly.RAST.CDS.1563_mRNA and bin6.fa_assembly.RAST.CDS.1765 and bin6.fa_assembly.RAST.CDS.1765_mRNA

Genes: bin6.fa_assembly.RAST.CDS.586, bin6.fa_assembly.RAST.CDS.1512, bin6.fa_assembly.RAST.CDS.1362, bin6.fa_assembly.RAST.CDS.1425, bin6.fa_assembly.RAST.CDS.1425_mRNA, bin6.fa_assembly.RAST.CDS.1362_mRNA, bin6.fa_assembly.RAST.CDS.1832_mRNA, bin6.fa_assembly.RAST.CDS.1832, bin6.fa_assembly.RAST.CDS.1009_mRNA, bin6.fa_assembly.RAST.CDS.1009, bin6.fa_assembly.RAST.CDS.1656, bin6.fa_assembly.RAST.CDS.504_mRNA, bin6.fa_assembly.RAST.CDS.1081, bin6.fa_assembly.RAST.CDS.1081_mRNA, bin6.fa_assembly.RAST.CDS.1656_mRNA, bin6.fa_assembly.RAST.CDS.1958_mRNA, bin6.fa_assembly.RAST.CDS.1958, bin6.fa_assembly.RAST.CDS.504, bin6.fa_assembly.RAST.CDS.1338, bin6.fa_assembly.RAST.CDS.1338_mRNA, bin6.fa_assembly.RAST.CDS.404_mRNA, bin6.fa_assembly.RAST.CDS.404, bin6.fa_assembly.RAST.CDS.1563, bin6.fa_assembly.RAST.CDS.1563_mRNA, bin6.fa_assembly.RAST.CDS.1765, bin6.fa_assembly.RAST.CDS.1765_mRNA